Organism: Rattus norvegicus
Category: Metabolite Pathway / Metabolic

Summary:
A triglyceride (TG, triacylglycerol, TAG, or triacylglyceride) is an ester derived from glycerol and three fatty acids. Triglycerides are the main constituents of body fat in humans and other animals, as well as vegetable fat. They are also present in the blood to enable the bidirectional transference of adipose fat and blood glucose from the liver, and are a major component of human skin oils (Wikipedia). De novo biosynthesis of triglycerides is also known as the phosphatidic acid pathway, and it is mainly associated with the liver and adipose tissue. All membrane-localized enzymes are coloured dark green in the image. First, dihydroxyacetone phosphate (or glycerone phosphate) from glycolysis is used by the cytosolic enzyme glycerol-3-phosphate dehydrogenase [NAD(+)] to synthesize sn-glycerol 3-phosphate. Second, the mitochondrial outer membrane enzyme glycerol-3-phosphate acyltransferase esterifies an acyl-group to the sn-1 position of sn-glycerol 3-phosphate to form 1-acyl-sn-glycerol 3-phosphate (lysophosphatidic acid or LPA). The next three steps are localized to the endoplasmic reticulum membrane. The enzyme 1-acyl-sn-glycerol-3-phosphate acyltransferase converts LPA into phosphatidic acid (1,2-diacyl-sn-glycerol 3-phosphate) by esterifying an acyl-group to the sn-2 position of the glycerol backbone. Next, magnesium-dependent phosphatidate phosphatase catalyzes the conversion of phosphatidic acid into diacylglycerol. Last, the enzyme diacylglycerol O-acyltransferase synthesizes triacylglycerol from diacylglycerol and a fatty acyl-CoA.

Reactions and transport:
1. NADH + Dihydroxyacetone phosphate + Hydrogen Ion => NAD + Glycerol 3-phosphate; enzyme: Glycerol-3-phosphate dehydrogenase [NAD(+)], cytoplasmic (Gpd1l)
2. Eicosanoyl-CoA + Glycerol 3-phosphate => Coenzyme A + LPA(20:0/0:0); enzyme: Glycerol-3-phosphate acyltransferase 2, mitochondrial (Gpat2)
3. Transport: LPA(20:0/0:0) [Mitochondrial Outer Membrane] => LPA(20:0/0:0) [Endoplasmic Reticulum Membrane]
4. LPA(20:0/0:0) + Palmityl-CoA => Coenzyme A + PA(20:0/16:0); enzyme: 1-acylglycerol-3-phosphate O-acyltransferase 1
5. Water + PA(20:0/16:0) => DG(20:0/16:0/0:0) + Phosphate; enzyme: Lipin 2
6. DG(20:0/16:0/0:0) + Isoheneicosanoyl-CoA => Coenzyme A + TG(20:0/16:0/i-21:0); enzyme: Diacylglycerol O-acyltransferase (Dgat1)

Linked pathways:
Glycolysis via Dihydroxyacetone phosphate

Proteins:
Glycerol-3-phosphate dehydrogenase [NAD(+)] (Gpd1l, D3ZAP9); Glycerol-3-phosphate acyltransferase 2, mitochondrial (Gpat2, D3ZI76); 1-acylglycerol-3-phosphate O-acyltransferase 1; Lipin 2; Diacylglycerol O-acyltransferase 1 (Dgat1, Q9ERM3)

Metabolites:
Coenzyme A; DG(20:0/16:0/0:0); Dihydroxyacetone phosphate; Eicosanoyl-CoA; Glycerol 3-phosphate; Hydrogen Ion; Isoheneicosanoyl-CoA; LPA(20:0/0:0); NAD; NADH; PA(20:0/16:0); Palmityl-CoA; Phosphate; TG(20:0/16:0/i-21:0); Water

References:
PMID 15057822, PMID 22673903

Pathway: De Novo Triacylglycerol Biosynthesis TG(20:0/16:0/i-21:0) (SMP0105461, PW106502)